B_producta (DriesClose/Validation-PaRMMoSaHN): THIAZOLE-SYN-GS1
Organism: an organism or community that the file does not name
6 reactions and 6 genes.

reaction | equation | compartment | EC | gene rule | PMID
rxn03909_c0: 1-Deoxy-D-xylulose-5-phosphate pyruvate-lyase (carboxylating) | H+ + Pyruvate + Glyceraldehyde3-phosphate => CO2 + 1-deoxy-D-xylulose5-phosphate | cytosol | 2.2.1.7, 4.1.3.37 | OCPOBL_03605 | -
rxn27289_c0: thiazole synthase | 1-deoxy-D-xylulose5-phosphate + C-terminal Gly-NH-CH(2)-C(O)SH residue + Iminoglycine => 2 H2O + C-terminal Gly-Gly residue + (2R,5Z)-4-methyl-5-[2-(phosphonatooxy)ethylidene]-2,5-dihydro-1,3-thiazole-2-carboxylate | cytosol | 2.8.1.10 | OCPOBL_17890 | -
rxn25839_c0: ATP:[ThiS] adenylyltransferase | ATP + C-terminal Gly-Gly residue => PPi + Adenylated-ThiS-Proteins | cytosol | 2.7.7.73 | - | -
rxn25838_c0: RXN-9788 | 2 Reducedferredoxin + a ThiI persulfide + Adenylated-ThiS-Proteins => AMP + 2 Oxidizedferredoxin + a [ThiI sulfur-carrier protein]-L-cysteine + C-terminal Gly-NH-CH(2)-C(O)SH residue | cytosol | 2.8.1.7 | OCPOBL_03725 or OCPOBL_25385 or OCPOBL_27840 | -
rxn25837_c0: RXN-9787 | L-Cysteine + a [ThiI sulfur-carrier protein]-L-cysteine => L-Alanine + a ThiI persulfide | cytosol | 2.8.1.7 | OCPOBL_03725 or OCPOBL_25385 or OCPOBL_27840 | -
rxn90017_c0: 2-iminoacetate synthase | NADPH + S-Adenosyl-L-methionine + L-Tyrosine => H+ + NADP + L-Methionine + 5'-Deoxyadenosine + Iminoglycine + p-Cresol | cytosol | 4.1.99.19 | OCPOBL_17895 | -

Genes: OCPOBL_03605, OCPOBL_03725, OCPOBL_25385, OCPOBL_27840, OCPOBL_17890, OCPOBL_17895